One subsystem of AGORA2 Klebsiella pneumoniae 646 1568, a genome-scale metabolic model of Klebsiella pneumoniae 646 1568, version 2.01: 13 reactions and 18 genes.
Reactions are grouped by the subsystem they have in other AGORA2 strains.

- D-Glutamate ⇌ 5-Oxo-D-proline + H2O in the cytoplasm. D-Glutamate hydro-lyase (cyclizing), encoded by J054_RS09230.
- D-Glutamate ⇌ L-glutamate in the cytoplasm. glutamate racemase (EC 5.1.1.3), encoded by 1304924.3.213.peg.
- 2-Oxoglutarate + L-alanine ⇌ L-glutamate + Pyruvate in the cytoplasm. L-Alanine Transaminase (EC 2.6.1.2), encoded by 1304924.3.5028.peg.
- ATP + L-glutamate + H+ ⇌ ADP + L-Glutamyl 1-phosphate in the cytoplasm. ATP:L-glutamate 1-phosphotransferase, encoded by J054_RS07150 or WP_002916508.1.
- ATP + L-glutamate + Ammonium → ADP + L-glutamine + H+ + phosphate in the cytoplasm. Glutamine Synthetase (EC 6.3.1.2), encoded by 1304924.3.3262_18.peg.
- L-glutamine + H2O → L-glutamate + Ammonium in the cytoplasm. glutaminase (EC 1.4.1.13, 1.4.7.1, 3.5.1.2, 3.5.1.38, 4.3.3.6, 6.3.4.2, 6.3.5.2, 6.3.5.4, 6.3.5.5), encoded by 1304924.3.1584.peg.
- L-glutamate + H+ → 4-Aminobutanoate + CO2 in the cytoplasm. Glutamate Decarboxylase (EC 4.1.1.15), encoded by WP_002916576.1.
- 4-Aminobutanoate + 2-Oxoglutarate → L-glutamate + Succinic semialdehyde in the cytoplasm. 4-aminobutyrate transaminase (EC 2.6.1.19), encoded by J054_RS21990 or J054_RS09305.
- L-glutamate + H2O + NADP+ ⇌ 2-Oxoglutarate + H+ + NADPH + Ammonium in the cytoplasm. glutamate dehydrogenase (NADP) (EC 1.4.1.4), encoded by 1304924.3.402_8.peg.
- 2 L-glutamate + NADP+ ⇌ 2-Oxoglutarate + L-glutamine + H+ + NADPH in the cytoplasm. L-Glutamate:NADP+ oxidoreductase (transaminating) (EC 1.4.1.13), encoded by (J054_RS16195 or J054_RS06150) and J054_RS06155.
- 2-Oxoglutarate + L-glutamine + H+ + NADH → 2 L-glutamate + NAD+ in the cytoplasm. glutamate synthase (NADH2) (EC 1.4.1.13), encoded by 1304924.3.1974_2.peg or 1304924.3.3987_1.peg or 1304924.3.3988_2.peg.
- 1-Pyrroline-5-carboxylate + 2 H2O + NAD+ → L-glutamate + H+ + NADH in the cytoplasm. 1-pyrroline-5-carboxylate dehydrogenase (EC 1.5.1.12), encoded by J054_RS25490.
- L-Glutamate 5-semialdehyde + H2O + NAD+ → L-glutamate + 2 H+ + NADH in the cytoplasm. 1-pyrroline-5-carboxylate dehydrogenase (EC 1.5.1.12), encoded by J054_RS25490.

Genes: J054_RS21990, J054_RS09305, 1304924.3.5028.peg, J054_RS07150, WP_002916508.1, 1304924.3.3262_18.peg, WP_002916576.1, 1304924.3.402_8.peg, J054_RS09230, 1304924.3.1584.peg, J054_RS16195, J054_RS06150, J054_RS06155, 1304924.3.213.peg, 1304924.3.1974_2.peg, 1304924.3.3987_1.peg, 1304924.3.3988_2.peg, J054_RS25490

Subsystem: Glutamate metabolism